v4.1.2 (Halion1/dFBA-Y.lipo): Riboflavin metabolism
Organism: Yarrowia lipolytica
12 reactions and 9 genes.

1. 3,4-dihydroxy-2-butanone-4-phosphate synthase, EC 4.1.99.12
   D-ribulose 5-phosphate -> 2-hydroxy-3-oxobutyl phosphate + formate + H+  (cytoplasm)
   Genes: YALI0B08965g
   Evidence: PMID 12595523
   Note: Reaction included due to orthology and bidirectional BLAST with S. cerevisiae gene, added by getModelFromHomology

2. riboflavin synthase, EC 2.5.1.78
   2-hydroxy-3-oxobutyl phosphate + 5-amino-6-(D-ribitylamino)uracil -> 6,7-dimethyl-8-(1-D-ribityl)lumazine + 2 H2O + phosphate  (cytoplasm)
   Genes: YALI0A12045g
   Note: Reaction included due to orthology with S. cerevisiae gene, added by getModelFromHomology

3. riboflavin synthase, EC 2.5.1.9
   2 6,7-dimethyl-8-(1-D-ribityl)lumazine -> 5-amino-6-(D-ribitylamino)uracil + riboflavin  (cytoplasm)
   Genes: YALI0C01111g
   Note: Reaction included due to orthology and bidirectional BLAST with S. cerevisiae gene, added by getModelFromHomology

4. riboflavin kinase, EC 2.7.1.26
   ATP + riboflavin -> ADP + FMN + H+  (cytoplasm)
   Genes: YALI0B01826g
   Note: Reaction included due to orthology with S. cerevisiae gene, added by getModelFromHomology

5. FMN adenylyltransferase, EC 2.7.7.2
   ATP + FMN + H+ -> diphosphate + FAD  (cytoplasm)
   Genes: YALI0D25564g
   Note: Reaction included due to orthology with S. cerevisiae gene, added by getModelFromHomology

6. acid phosphatase (secreted), EC 3.1.3.2
   H2O + FMN -> phosphate + riboflavin  (extracellular)
   Genes: YALI0C06930g
   Evidence: PMID 13405892
   Note: Reaction curated in iYali4.0

7. GTP cyclohydrolase II, EC 3.5.4.25
   GTP + 3 H2O -> 2,5-diamino-4-hydroxy-6-(5-phosphoribosylamino)pyrimidine + diphosphate + formate + 2 H+  (cytoplasm)
   Genes: YALI0E02288g
   Note: Reaction included due to orthology and bidirectional BLAST with S. cerevisiae gene, added by getModelFromHomology

8. 2,5-diamino-6-ribosylamino-4(3H)-pyrimidinone 5'-phosphate reductase (NADPH), EC 1.1.1.302
   2,5-diamino-4-hydroxy-6-(5-phosphoribosylamino)pyrimidine + H+ + NADPH -> 2,5-diamino-6-(5-phosphono)ribitylamino-4(3H)-pyrimidinone + NADP(+)  (cytoplasm)
   Genes: YALI0D06501g
   Evidence: PMID 9068650
   Note: Reaction included due to orthology and bidirectional BLAST with S. cerevisiae gene, added by getModelFromHomology

9. 2,5-diamino-6-ribitylamino-4(3H)-pyrimidinone 5'-phosphate deaminase, EC 3.5.4.26, 5.4.99.28
   2,5-diamino-6-(5-phosphono)ribitylamino-4(3H)-pyrimidinone + H+ + H2O -> 5-amino-6-(5-phosphoribitylamino)uracil + ammonium  (cytoplasm)
   Genes: YALI0F12199g
   Evidence: PMID 9068650
   Note: Reaction included due to orthology and bidirectional BLAST with S. cerevisiae gene, added by getModelFromHomology

10. riboflavin kinase, EC 2.7.1.26
   ATP + riboflavin -> ADP + FMN + H+  (mitochondrion)
   Genes: YALI0B01826g
   Note: Reaction included due to orthology with S. cerevisiae gene, added by getModelFromHomology

11. thiamin diphosphatase, EC 3.1.3.2
   2 H2O + TDP -> H+ + 2 phosphate + thiamine  (extracellular)
   Genes: YALI0C06930g
   Note: Reaction curated in iYali4.0

12. thiamin phosphatase, EC 3.1.3.2
   H2O + TMP -> phosphate + thiamine  (extracellular)
   Genes: YALI0C06930g
   Note: Reaction curated in iYali4.0